gluconeogenesis III in Pseudomonas mandelii
Subsystem of Pseudomonas_mandelii (AuReMe/HoloInteract), a genome-scale metabolic model of Pseudomonas mandelii. It holds 8 reactions and 12 genes.

1. phosphopyruvate hydratase (2PGADEHYDRAT-RXN)
   2-phospho-D-glycerate ⇌ phosphoenolpyruvate + H2O  (cytosol)
   Genes: K3369_RS06945

2. phosphoenolpyruvate carboxykinase (4.1.1.32-RXN)
   oxaloacetate + GTP ⇌ CO2 + phosphoenolpyruvate + GDP  (cytosol)
   Genes: K3369_RS02120

3. fructose-bisphosphate aldolase (F16ALDOLASE-RXN)
   β-D-fructofuranose 1,6-bisphosphate ⇌ D-glyceraldehyde 3-phosphate + glycerone phosphate  (cytosol)
   Genes: (K3369_RS29135) or (K3369_RS18485) or (K3369_RS29115)

4. triose-phosphate isomerase (TRIOSEPISOMERIZATION-RXN)
   D-glyceraldehyde 3-phosphate ⇌ glycerone phosphate  (cytosol)
   Genes: K3369_RS04875

5. glyceraldehyde-3-phosphate dehydrogenase (GAPOXNPHOSPHN-RXN)
   D-glyceraldehyde 3-phosphate + phosphate + NAD+ ⇌ H+ + 3-phospho-D-glyceroyl phosphate + NADH  (cytosol)
   Genes: (K3369_RS21385) or (K3369_RS24385)

6. phosphoglycerate kinase (PHOSGLYPHOS-RXN)
   3-phospho-D-glycerate + ATP ⇌ 3-phospho-D-glyceroyl phosphate + ADP  (cytosol)
   Genes: (K3369_RS08500) or (K3369_RS29150)

7. class 1 fructose-bisphosphatase (F16BDEPHOS-RXN)
   β-D-fructofuranose 1,6-bisphosphate + H2O → β-D-fructofuranose 6-phosphate + phosphate  (cytosol)
   Genes: K3369_RS02715

8. glucose-6-phosphate isomerase (PGLUCISOM-RXN)
   α-D-glucose 6-phosphate ⇌ β-D-fructofuranose 6-phosphate  (cytosol)
   Genes: K3369_RS26845

Genes: K3369_RS06945, K3369_RS02120, K3369_RS29135, K3369_RS18485, K3369_RS29115, K3369_RS02715, K3369_RS21385, K3369_RS24385, K3369_RS26845, K3369_RS08500, K3369_RS29150, K3369_RS04875